Pathway: Fatty acid metabolism - Leuconostoc suionicum
KEGG pathway lsu01212
Organism: Leuconostoc suionicum (Prokaryotes > Bacteria > Bacilli > Leuconostoc)
Projected from a reference pathway through KEGG orthologs, so not all of it need apply to this organism.
Class: Pathway map

[Fatty acid biosynthesis, elongation (module M00083, complete in this genome)]
1) Acetyl-[acyl-carrier protein] + Malonyl-[acyl-carrier protein] => Acetoacetyl-[acp]. Acetyl-[acyl-carrier protein] + Malonyl-[acyl-carrier protein] <=> Acetoacetyl-[acp] + CO2 + Acyl-carrier protein (R04355, EC 2.3.1.179). Catalysed by 3-oxoacyl-[acyl-carrier-protein] synthase II: A6B45_01460.
2) Acetoacetyl-[acp] => (3R)-3-Hydroxybutanoyl-[acyl-carrier protein]. (3R)-3-Hydroxybutanoyl-[acyl-carrier protein] + NADP+ <=> Acetoacetyl-[acp] + NADPH + H+ (R04533, EC 1.1.1.100). Catalysed by 3-oxoacyl-[acyl-carrier protein] reductase: A6B45_01455, A6B45_05915.
3) (3R)-3-Hydroxybutanoyl-[acyl-carrier protein] => But-2-enoyl-[acyl-carrier protein]. (3R)-3-Hydroxybutanoyl-[acyl-carrier protein] <=> But-2-enoyl-[acyl-carrier protein] + H2O (R04428, EC 4.2.1.59). Catalysed by 3-hydroxyacyl-[acyl-carrier-protein] dehydratase: A6B45_01425, A6B45_01470.
4) But-2-enoyl-[acyl-carrier protein] => Butyryl-[acp]. Butyryl-[acp] + NAD+ <=> But-2-enoyl-[acyl-carrier protein] + NADH + H+ (R04429, EC 1.3.1.9). Catalysed by enoyl-[acyl-carrier protein] reductase II: A6B45_01445.
5) Butyryl-[acp] + Malonyl-[acyl-carrier protein] => 3-Oxohexanoyl-[acp]. Butyryl-[acp] + Malonyl-[acyl-carrier protein] <=> 3-Oxohexanoyl-[acp] + CO2 + Acyl-carrier protein (R04952, EC 2.3.1.179). Catalysed by 3-oxoacyl-[acyl-carrier-protein] synthase II: A6B45_01460.
6) 3-Oxohexanoyl-[acp] => (3R)-3-Hydroxyhexanoyl-[acyl-carrier protein]. (3R)-3-Hydroxyhexanoyl-[acyl-carrier protein] + NADP+ <=> 3-Oxohexanoyl-[acp] + NADPH + H+ (R04953, EC 1.1.1.100). Catalysed by 3-oxoacyl-[acyl-carrier protein] reductase: A6B45_01455, A6B45_05915.
7) (3R)-3-Hydroxyhexanoyl-[acyl-carrier protein] => trans-Hex-2-enoyl-[acp]. (3R)-3-Hydroxyhexanoyl-[acyl-carrier protein] <=> trans-Hex-2-enoyl-[acp] + H2O (R04954, EC 4.2.1.59). Catalysed by 3-hydroxyacyl-[acyl-carrier-protein] dehydratase: A6B45_01425, A6B45_01470.
8) trans-Hex-2-enoyl-[acp] => Hexanoyl-[acp]. Hexanoyl-[acp] + NAD+ <=> trans-Hex-2-enoyl-[acp] + NADH + H+ (R04955, EC 1.3.1.9). Catalysed by enoyl-[acyl-carrier protein] reductase II: A6B45_01445.
9) Hexanoyl-[acp] + Malonyl-[acyl-carrier protein] => 3-Oxooctanoyl-[acp]. Hexanoyl-[acp] + Malonyl-[acyl-carrier protein] <=> 3-Oxooctanoyl-[acp] + CO2 + Acyl-carrier protein (R04957, EC 2.3.1.179). Catalysed by 3-oxoacyl-[acyl-carrier-protein] synthase II: A6B45_01460.
10) 3-Oxooctanoyl-[acp] => (3R)-3-Hydroxyoctanoyl-[acyl-carrier protein]. (3R)-3-Hydroxyoctanoyl-[acyl-carrier protein] + NADP+ <=> 3-Oxooctanoyl-[acp] + NADPH + H+ (R04536, EC 1.1.1.100). Catalysed by 3-oxoacyl-[acyl-carrier protein] reductase: A6B45_01455, A6B45_05915.
11) (3R)-3-Hydroxyoctanoyl-[acyl-carrier protein] => trans-Oct-2-enoyl-[acp]. (3R)-3-Hydroxyoctanoyl-[acyl-carrier protein] <=> trans-Oct-2-enoyl-[acp] + H2O (R04537, EC 4.2.1.59). Catalysed by 3-hydroxyacyl-[acyl-carrier-protein] dehydratase: A6B45_01425, A6B45_01470.
12) trans-Oct-2-enoyl-[acp] => Octanoyl-[acp]. Octanoyl-[acp] + NAD+ <=> trans-Oct-2-enoyl-[acp] + NADH + H+ (R04958, EC 1.3.1.9). Catalysed by enoyl-[acyl-carrier protein] reductase II: A6B45_01445.
13) Octanoyl-[acp] + Malonyl-[acyl-carrier protein] => 3-Oxodecanoyl-[acp]. Octanoyl-[acp] + Malonyl-[acyl-carrier protein] <=> 3-Oxodecanoyl-[acp] + CO2 + Acyl-carrier protein (R04960, EC 2.3.1.179). Catalysed by 3-oxoacyl-[acyl-carrier-protein] synthase II: A6B45_01460.
14) 3-Oxodecanoyl-[acp] => (3R)-3-Hydroxydecanoyl-[acyl-carrier protein]. (3R)-3-Hydroxydecanoyl-[acyl-carrier protein] + NADP+ <=> 3-Oxodecanoyl-[acp] + NADPH (R04534, EC 1.1.1.100). Catalysed by 3-oxoacyl-[acyl-carrier protein] reductase: A6B45_01455, A6B45_05915.
15) (3R)-3-Hydroxydecanoyl-[acyl-carrier protein] => trans-Dec-2-enoyl-[acp]. (3R)-3-Hydroxydecanoyl-[acyl-carrier protein] <=> trans-Dec-2-enoyl-[acp] + H2O (R04535, EC 4.2.1.59). Catalysed by 3-hydroxyacyl-[acyl-carrier-protein] dehydratase: A6B45_01425, A6B45_01470.
16) trans-Dec-2-enoyl-[acp] => Decanoyl-[acp]. Decanoyl-[acp] + NAD+ <=> trans-Dec-2-enoyl-[acp] + NADH + H+ (R04961, EC 1.3.1.9). Catalysed by enoyl-[acyl-carrier protein] reductase II: A6B45_01445.
17) Decanoyl-[acp] + Malonyl-[acyl-carrier protein] => 3-Oxododecanoyl-[acp]. Decanoyl-[acp] + Malonyl-[acyl-carrier protein] <=> 3-Oxododecanoyl-[acp] + CO2 + Acyl-carrier protein (R04963, EC 2.3.1.179). Catalysed by 3-oxoacyl-[acyl-carrier-protein] synthase II: A6B45_01460.
18) 3-Oxododecanoyl-[acp] => (3R)-3-Hydroxydodecanoyl-[acyl-carrier protein]. (3R)-3-Hydroxydodecanoyl-[acyl-carrier protein] + NADP+ <=> 3-Oxododecanoyl-[acp] + NADPH + H+ (R04964, EC 1.1.1.100). Catalysed by 3-oxoacyl-[acyl-carrier protein] reductase: A6B45_01455, A6B45_05915.
19) (3R)-3-Hydroxydodecanoyl-[acyl-carrier protein] => trans-Dodec-2-enoyl-[acp]. (3R)-3-Hydroxydodecanoyl-[acyl-carrier protein] <=> trans-Dodec-2-enoyl-[acp] + H2O (R04965, EC 4.2.1.59). Catalysed by 3-hydroxyacyl-[acyl-carrier-protein] dehydratase: A6B45_01425, A6B45_01470.
20) trans-Dodec-2-enoyl-[acp] => Dodecanoyl-[acyl-carrier protein]. Dodecanoyl-[acyl-carrier protein] + NAD+ <=> trans-Dodec-2-enoyl-[acp] + NADH + H+ (R04724, EC 1.3.1.9). Catalysed by enoyl-[acyl-carrier protein] reductase II: A6B45_01445.
21) Dodecanoyl-[acyl-carrier protein] + Malonyl-[acyl-carrier protein] => 3-Oxotetradecanoyl-[acp]. Dodecanoyl-[acyl-carrier protein] + Malonyl-[acyl-carrier protein] <=> 3-Oxotetradecanoyl-[acp] + CO2 + Acyl-carrier protein (R04726, EC 2.3.1.179). Catalysed by 3-oxoacyl-[acyl-carrier-protein] synthase II: A6B45_01460.
22) 3-Oxotetradecanoyl-[acp] => (3R)-3-Hydroxytetradecanoyl-[acyl-carrier protein]. (3R)-3-Hydroxytetradecanoyl-[acyl-carrier protein] + NADP+ <=> 3-Oxotetradecanoyl-[acp] + NADPH + H+ (R04566, EC 1.1.1.100). Catalysed by 3-oxoacyl-[acyl-carrier protein] reductase: A6B45_01455, A6B45_05915.
23) (3R)-3-Hydroxytetradecanoyl-[acyl-carrier protein] => trans-Tetradec-2-enoyl-[acp]. (3R)-3-Hydroxytetradecanoyl-[acyl-carrier protein] <=> trans-Tetradec-2-enoyl-[acp] + H2O (R04568, EC 4.2.1.59). Catalysed by 3-hydroxyacyl-[acyl-carrier-protein] dehydratase: A6B45_01425, A6B45_01470.
24) trans-Tetradec-2-enoyl-[acp] => Tetradecanoyl-[acp]. Tetradecanoyl-[acp] + NAD+ <=> trans-Tetradec-2-enoyl-[acp] + NADH + H+ (R04966, EC 1.3.1.9). Catalysed by enoyl-[acyl-carrier protein] reductase II: A6B45_01445.
25) Tetradecanoyl-[acp] + Malonyl-[acyl-carrier protein] => 3-Oxohexadecanoyl-[acp]. Tetradecanoyl-[acp] + Malonyl-[acyl-carrier protein] <=> 3-Oxohexadecanoyl-[acp] + CO2 + Acyl-carrier protein (R04968, EC 2.3.1.179). Catalysed by 3-oxoacyl-[acyl-carrier-protein] synthase II: A6B45_01460.
26) 3-Oxohexadecanoyl-[acp] => (3R)-3-Hydroxypalmitoyl-[acyl-carrier protein]. (3R)-3-Hydroxypalmitoyl-[acyl-carrier protein] + NADP+ <=> 3-Oxohexadecanoyl-[acp] + NADPH + H+ (R04543, EC 1.1.1.100). Catalysed by 3-oxoacyl-[acyl-carrier protein] reductase: A6B45_01455, A6B45_05915.
27) (3R)-3-Hydroxypalmitoyl-[acyl-carrier protein] => trans-Hexadec-2-enoyl-[acp]. (3R)-3-Hydroxypalmitoyl-[acyl-carrier protein] <=> trans-Hexadec-2-enoyl-[acp] + H2O (R04544, EC 4.2.1.59). Catalysed by 3-hydroxyacyl-[acyl-carrier-protein] dehydratase: A6B45_01425, A6B45_01470.
28) trans-Hexadec-2-enoyl-[acp] => Hexadecanoyl-[acp]. Hexadecanoyl-[acp] + NAD+ <=> trans-Hexadec-2-enoyl-[acp] + NADH + H+ (R04969, EC 1.3.1.9). Catalysed by enoyl-[acyl-carrier protein] reductase II: A6B45_01445.

[Fatty acid biosynthesis, initiation (module M00082, complete in this genome)]
1) Acetyl-CoA => Malonyl-CoA. ATP + Acetyl-CoA + HCO3- <=> ADP + Orthophosphate + Malonyl-CoA (R00742, EC 6.4.1.2). Catalysed by acetyl-CoA carboxylase, biotin carboxylase subunit: A6B45_01475, A6B45_04885, A6B45_07755; acetyl-CoA carboxylase carboxyl transferase subunit alpha: A6B45_01485; acetyl-CoA carboxylase carboxyl transferase subunit beta: A6B45_01480; acetyl-CoA carboxylase biotin carboxyl carrier protein: A6B45_01465, A6B45_04880, A6B45_07760.
2) Malonyl-CoA => Malonyl-[acyl-carrier protein]. Malonyl-CoA + Acyl-carrier protein <=> CoA + Malonyl-[acyl-carrier protein] (R01626, EC 2.3.1.39). Catalysed by [acyl-carrier-protein] S-malonyltransferase: A6B45_01450.
3) From the substrate of step 1: Acetyl-CoA => Acetyl-[acyl-carrier protein]. Reaction R01624. No gene is listed for this step.
4) Acetyl-[acyl-carrier protein] + Malonyl-[acyl-carrier protein] => Acetoacetyl-[acp]. Reaction R04355 (A6B45_01460), as in step 1 of module M00083.
  Alternative to steps 3-4: Acetyl-CoA + Malonyl-[acyl-carrier protein] => Acetoacetyl-[acp]. Acetyl-CoA + Malonyl-[acyl-carrier protein] <=> Acetoacetyl-[acp] + CoA + CO2 (R10707, EC 2.3.1.180). Catalysed by 3-oxoacyl-[acyl-carrier-protein] synthase III: A6B45_01435, A6B45_01550.

[Further reactions]
  3-Oxohexanoyl-CoA <=> Butanoyl-CoA + Acetyl-CoA. Acetyl-CoA + Butanoyl-CoA <=> CoA + 3-Oxohexanoyl-CoA (R01177, EC 2.3.1.9). Catalysed by acetyl-CoA C-acetyltransferase: A6B45_03835.
  Acetoacetyl-CoA <=> Acetyl-CoA. 2 Acetyl-CoA <=> CoA + Acetoacetyl-CoA (R00238, EC 2.3.1.9). Catalysed by acetyl-CoA C-acetyltransferase: A6B45_03835.
  Hexadecanoic acid => Palmitoyl-CoA. ATP + Hexadecanoic acid + CoA <=> AMP + Palmitoyl-CoA + Diphosphate (R01280, EC 6.2.1.3). Catalysed by long-chain-fatty-acid---CoA ligase: A6B45_03830.
  Hexadecanoyl-[acp] => 3-Oxostearoyl-[acp]. Hexadecanoyl-[acp] + Malonyl-[acyl-carrier protein] <=> 3-Oxostearoyl-[acp] + Acyl-carrier protein + CO2 (R07762, EC 2.3.1.179). Catalysed by 3-oxoacyl-[acyl-carrier-protein] synthase II: A6B45_01460.
  3-Oxostearoyl-[acp] => (3R)-3-Hydroxyoctadecanoyl-[acyl-carrier protein]. 3-Oxostearoyl-[acp] + NADPH + H+ <=> (3R)-3-Hydroxyoctadecanoyl-[acyl-carrier protein] + NADP+ (R07763, EC 1.1.1.100). Catalysed by 3-oxoacyl-[acyl-carrier protein] reductase: A6B45_01455, A6B45_05915.
  (3R)-3-Hydroxyoctadecanoyl-[acyl-carrier protein] => (2E)-Octadecenoyl-[acp]. (3R)-3-Hydroxyoctadecanoyl-[acyl-carrier protein] <=> (2E)-Octadecenoyl-[acp] + H2O (R07764, EC 2.3.1.-, 4.2.1.-). Catalysed by 3-hydroxyacyl-[acyl-carrier-protein] dehydratase: A6B45_01425, A6B45_01470.
  (2E)-Octadecenoyl-[acp] => Octadecanoyl-[acyl-carrier protein]. (2E)-Octadecenoyl-[acp] + NADH + H+ <=> Octadecanoyl-[acyl-carrier protein] + NAD+ (R07765, EC 1.3.1.9). Catalysed by enoyl-[acyl-carrier protein] reductase II: A6B45_01445.

[Modules complete in this genome]
  beta-Oxidation, acyl-CoA synthesis (M00086)
  Fatty acid biosynthesis, initiation (M00082)
  Fatty acid biosynthesis, elongation (M00083)
